Propanoate metabolism in Zobellia galactanivorans
Subsystem of KBase model GCF_000973105.1, a genome-scale metabolic model of Zobellia galactanivorans. It holds 3 reactions and 1 gene.
The model file names no subsystems; reactions are grouped by the subsystem or pathway that their identifiers have in BiGG, VMH, KEGG or MetaCyc, so a group may be only a fragment of its pathway.

1. ATP:propanoate adenylyltransferase (rxn00986_c0), EC 6.2.1.1, 6.2.1.17
   PPi + Propionyladenylate => ATP + Propionate  (cytosol)
   Genes: ZOBGAL_RS17475
   KEGG R01354

2. Propanoate:CoA ligase (ADP-forming) (rxn00669_c0), EC 6.2.1.13
   ATP + CoA + Propionate <=> ADP + Phosphate + Propionyl-CoA  (cytosol)
   Genes: ZOBGAL_RS17475
   KEGG R00920

3. Propionyladenylate:CoA propionyltransferase (rxn00675_c0), EC 6.2.1.1, 6.2.1.17
   CoA + Propionyladenylate => AMP + H+ + Propionyl-CoA  (cytosol)
   Genes: ZOBGAL_RS17475
   KEGG R00926